One subsystem of 157 (SBRG/bigg_models), a genome-scale metabolic model of an organism or community that the file does not name: 52 reactions and 15 genes.

1. Acyl-CoA dehydrogenase (butanoyl-CoA), EC 1.3.3.6, 1.3.8.1, 1.3.8.7
   Butanoyl-CoA + FAD ⇌ FADH2 + Crotonoyl-CoA  (cytosol)
   Genes: NRG857_01220

2. 3-hydroxyacyl-CoA dehydratase (3-hydroxybutanoyl-CoA), EC 4.2.1.150, 4.2.1.17, 4.2.1.55
   (S)-3-Hydroxybutanoyl-CoA ⇌ Crotonoyl-CoA + H2O  (cytosol)
   Genes: NRG857_19200 or NRG857_11850

3. Acyl-CoA dehydrogenase (hexanoyl-CoA), EC 1.3.99.3
   FAD + Hexanoyl-CoA (n-C6:0CoA) ⇌ FADH2 + trans-Hex-2-enoyl-CoA  (cytosol)
   Genes: NRG857_01220

4. 3-hydroxyacyl-CoA dehydratase (3-hydroxyhexanoyl-CoA), EC 4.2.1.17, 4.2.1.74
   (S)-3-Hydroxyhexanoyl-CoA ⇌ trans-Hex-2-enoyl-CoA + H2O  (cytosol)
   Genes: NRG857_19200 or NRG857_11850

5. Acyl-CoA dehydrogenase (octanoyl-CoA), EC 1.3.3.6, 1.3.8.7, 1.3.8.8
   Octanoyl-CoA (n-C8:0CoA) + FAD ⇌ FADH2 + trans-Oct-2-enoyl-CoA  (cytosol)
   Genes: NRG857_01220

6. 3-hydroxyacyl-CoA dehydratase (3-hydroxyoctanoyl-CoA), EC 4.2.1.17, 4.2.1.74
   (S)-3-Hydroxyoctanoyl-CoA ⇌ trans-Oct-2-enoyl-CoA + H2O  (cytosol)
   Genes: NRG857_19200 or NRG857_11850

7. Acyl-CoA dehydrogenase (decanoyl-CoA), EC 1.3.99.3
   FAD + Decanoyl-CoA (n-C10:0CoA) ⇌ FADH2 + trans-Dec-2-enoyl-CoA  (cytosol)
   Genes: NRG857_01220

8. 3-hydroxyacyl-CoA dehydratase (3-hydroxydecanoyl-CoA), EC 4.2.1.17, 4.2.1.74
   (S)-3-Hydroxydecanoyl-CoA ⇌ trans-Dec-2-enoyl-CoA + H2O  (cytosol)
   Genes: NRG857_19200 or NRG857_11850

9. Acyl-CoA dehydrogenase (dodecanoyl-CoA), EC 1.3.3.6, 1.3.8.7, 1.3.8.8
   Dodecanoyl-CoA (n-C12:0CoA) + FAD ⇌ FADH2 + trans-Dodec-2-enoyl-CoA  (cytosol)
   Genes: NRG857_01220

10. 3-hydroxyacyl-CoA dehydratase (3-hydroxydodecanoyl-CoA), EC 4.2.1.17, 4.2.1.74
   (S)-3-Hydroxydodecanoyl-CoA ⇌ trans-Dodec-2-enoyl-CoA + H2O  (cytosol)
   Genes: NRG857_19200 or NRG857_11850

11. Acyl-CoA dehydrogenase (tetradecanoyl-CoA), EC 1.3.3.6, 1.3.8.7, 1.3.8.8
   Tetradecanoyl-CoA (n-C14:0CoA) + FAD ⇌ FADH2 + trans-Tetradec-2-enoyl-CoA  (cytosol)
   Genes: NRG857_01220

12. 3-cis-2-trans-enoyl-CoA isomerase, EC 5.3.3.8
   Tetradecenoyl-CoA (n-C14:1CoA) ⇌ trans-Tetradec-2-enoyl-CoA  (cytosol)
   Genes: NRG857_19200

13. 3-hydroxyacyl-CoA dehydratase (3-hydroxytetradecanoyl-CoA), EC 4.2.1.17, 4.2.1.74
   (S)-3-Hydroxytetradecanoyl-CoA ⇌ trans-Tetradec-2-enoyl-CoA + H2O  (cytosol)
   Genes: NRG857_19200 or NRG857_11850

14. Acyl-CoA dehydrogenase (octadecanoyl-CoA)
   FAD + Stearoyl-CoA (n-C18:0CoA) ⇌ FADH2 + trans-Octadec-2-enoyl-CoA  (cytosol)
   Genes: NRG857_01220

15. 3-cis-2-trans-enoyl-CoA isomerase, EC 5.3.3.8
   Octadecenoyl-CoA (n-C18:1CoA) ⇌ trans-Octadec-2-enoyl-CoA  (cytosol)
   Genes: NRG857_19200

16. 3-hydroxyacyl-CoA dehydratase (3-hydroxyoctadecanoyl-CoA), EC 4.2.1.134, 4.2.1.17
   (S)-3-Hydroxyoctadecanoyl-CoA ⇌ trans-Octadec-2-enoyl-CoA + H2O  (cytosol)
   Genes: NRG857_19200 or NRG857_11850

17. 3-cis-2-trans-enoyl-CoA isomerase, EC 5.3.3.8
   Hexadecenoyl-CoA (n-C16:1CoA) ⇌ trans-Hexadec-2-enoyl-CoA  (cytosol)
   Genes: NRG857_19200

18. Acyl-CoA dehydrogenase (hexadecanoyl-CoA), EC 1.3.3.6, 1.3.8.7, 1.3.8.8
   FAD + Palmitoyl-CoA (n-C16:0CoA) ⇌ FADH2 + trans-Hexadec-2-enoyl-CoA  (cytosol)
   Genes: NRG857_01220

19. 3-hydroxyacyl-CoA dehydratase (3-hydroxyhexadecanoyl-CoA), EC 4.2.1.17, 4.2.1.74
   (S)-3-Hydroxyhexadecanoyl-CoA ⇌ trans-Hexadec-2-enoyl-CoA + H2O  (cytosol)
   Genes: NRG857_19200 or NRG857_11850

20. ODECOAI
   Octadecenoyl-CoA (n-C18:1CoA) → trans-Octadec-2-enoyl-CoA  (cytosol)
   Genes: NRG857_19200

21. HDCOAI
   Hexadecenoyl-CoA (n-C16:1CoA) → trans-Hexadec-2-enoyl-CoA  (cytosol)
   Genes: NRG857_19200

22. TDECOAI
   Tetradecenoyl-CoA (n-C14:1CoA) → trans-Tetradec-2-enoyl-CoA  (cytosol)
   Genes: NRG857_19200

23. Acetyl-CoA C-acetyltransferase, EC 2.3.1.9
   2 Acetyl-CoA ⇌ CoA + Acetoacetyl-CoA  (cytosol)
   Genes: NRG857_11285 or NRG857_11855 or NRG857_19195

24. 3-hydroxyacyl-CoA dehydrogenase (acetoacetyl-CoA), EC 1.1.1.35
   H+ + NADH + Acetoacetyl-CoA ⇌ (S)-3-Hydroxybutanoyl-CoA + NAD+  (cytosol)
   Genes: NRG857_19200 or NRG857_11850

25. 3-hydroxyacyl-CoA dehydrogenase (acetoacetyl-CoA), EC 1.1.1.35
   (S)-3-Hydroxybutanoyl-CoA + NAD+ → H+ + NADH + Acetoacetyl-CoA  (cytosol)
   Genes: NRG857_19200 or NRG857_11850

26. Acetyl-CoA C-acyltransferase (butanoyl-CoA) (r), EC 2.3.1.16, 2.3.1.9
   Butanoyl-CoA + Acetyl-CoA ⇌ CoA + 3-Oxohexanoyl-CoA  (cytosol)
   Genes: NRG857_11855 or NRG857_19195

27. 3-hydroxyacyl-CoA dehydrogenase (3-oxohexanoyl-CoA), EC 1.1.1.211, 1.1.1.35
   H+ + 3-Oxohexanoyl-CoA + NADH ⇌ NAD+ + (S)-3-Hydroxyhexanoyl-CoA  (cytosol)
   Genes: NRG857_19200 or NRG857_11850

28. 3-hydroxyacyl-CoA dehydrogenase (3-oxohexanoyl-CoA), EC 1.1.1.211, 1.1.1.35
   NAD+ + (S)-3-Hydroxyhexanoyl-CoA → H+ + 3-Oxohexanoyl-CoA + NADH  (cytosol)
   Genes: NRG857_19200 or NRG857_11850

29. Acetyl-CoA C-acyltransferase (hexanoyl-CoA) (r), EC 2.3.1.9
   Hexanoyl-CoA (n-C6:0CoA) + Acetyl-CoA ⇌ CoA + 3-Oxooctanoyl-CoA  (cytosol)
   Genes: NRG857_11855 or NRG857_19195

30. 3-hydroxyacyl-CoA dehydrogenase (3-oxooctanoyl-CoA), EC 1.1.1.211, 1.1.1.35
   H+ + 3-Oxooctanoyl-CoA + NADH ⇌ NAD+ + (S)-3-Hydroxyoctanoyl-CoA  (cytosol)
   Genes: NRG857_19200 or NRG857_11850

31. 3-hydroxyacyl-CoA dehydrogenase (3-oxooctanoyl-CoA), EC 1.1.1.211, 1.1.1.35
   NAD+ + (S)-3-Hydroxyoctanoyl-CoA → H+ + NADH + 3-Oxooctanoyl-CoA  (cytosol)
   Genes: NRG857_11850 or NRG857_19200

32. Acetyl-CoA C-acyltransferase (octanoyl-CoA) (r), EC 2.3.1.16, 2.3.1.9
   Acetyl-CoA + Octanoyl-CoA (n-C8:0CoA) ⇌ 3-Oxodecanoyl-CoA + CoA  (cytosol)
   Genes: NRG857_11855 or NRG857_19195

33. 3-hydroxyacyl-CoA dehydrogenase (3-oxodecanoyl-CoA), EC 1.1.1.211, 1.1.1.35
   NADH + 3-Oxodecanoyl-CoA + H+ ⇌ (S)-3-Hydroxydecanoyl-CoA + NAD+  (cytosol)
   Genes: NRG857_19200 or NRG857_11850

34. 3-hydroxyacyl-CoA dehydrogenase (3-oxodecanoyl-CoA), EC 1.1.1.211, 1.1.1.35
   NAD+ + (S)-3-Hydroxydecanoyl-CoA → H+ + 3-Oxodecanoyl-CoA + NADH  (cytosol)
   Genes: NRG857_19200 or NRG857_11850

35. Acetyl-CoA C-acyltransferase (decanoyl-CoA) (r), EC 2.3.1.9
   Decanoyl-CoA (n-C10:0CoA) + Acetyl-CoA ⇌ CoA + 3-Oxododecanoyl-CoA  (cytosol)
   Genes: NRG857_11855 or NRG857_19195

36. 3-hydroxyacyl-CoA dehydrogenase (3-oxododecanoyl-CoA), EC 1.1.1.211, 1.1.1.35
   3-Oxododecanoyl-CoA + H+ + NADH ⇌ NAD+ + (S)-3-Hydroxydodecanoyl-CoA  (cytosol)
   Genes: NRG857_19200 or NRG857_11850

37. 3-hydroxyacyl-CoA dehydrogenase (3-oxododecanoyl-CoA), EC 1.1.1.211, 1.1.1.35
   NAD+ + (S)-3-Hydroxydodecanoyl-CoA → 3-Oxododecanoyl-CoA + H+ + NADH  (cytosol)
   Genes: NRG857_19200 or NRG857_11850

38. Acetyl-CoA C-acyltransferase (dodecanoyl-CoA) (r), EC 2.3.1.16, 2.3.1.9
   Dodecanoyl-CoA (n-C12:0CoA) + Acetyl-CoA ⇌ 3-Oxotetradecanoyl-CoA + CoA  (cytosol)
   Genes: NRG857_11855 or NRG857_19195

39. 3-hydroxyacyl-CoA dehydrogenase (3-oxotetradecanoyl-CoA), EC 1.1.1.211, 1.1.1.35
   H+ + NADH + 3-Oxotetradecanoyl-CoA ⇌ NAD+ + (S)-3-Hydroxytetradecanoyl-CoA  (cytosol)
   Genes: NRG857_19200 or NRG857_11850

40. 3-hydroxyacyl-CoA dehydrogenase (3-oxotetradecanoyl-CoA), EC 1.1.1.211, 1.1.1.35
   NAD+ + (S)-3-Hydroxytetradecanoyl-CoA → 3-Oxotetradecanoyl-CoA + NADH + H+  (cytosol)
   Genes: NRG857_19200 or NRG857_11850

41. Acetyl-CoA C-acyltransferase (tetradecanoyl-CoA) (r), EC 2.3.1.155, 2.3.1.16, 2.3.1.9
   Tetradecanoyl-CoA (n-C14:0CoA) + Acetyl-CoA ⇌ CoA + 3-Oxohexadecanoyl-CoA  (cytosol)
   Genes: NRG857_11855 or NRG857_19195

42. 3-hydroxyacyl-CoA dehydrogenase (3-oxohexadecanoyl-CoA), EC 1.1.1.211, 1.1.1.35
   H+ + NADH + 3-Oxohexadecanoyl-CoA ⇌ NAD+ + (S)-3-Hydroxyhexadecanoyl-CoA  (cytosol)
   Genes: NRG857_19200 or NRG857_11850

43. 3-hydroxyacyl-CoA dehydrogenase (3-oxohexadecanoyl-CoA), EC 1.1.1.211, 1.1.1.35
   (S)-3-Hydroxyhexadecanoyl-CoA + NAD+ → H+ + NADH + 3-Oxohexadecanoyl-CoA  (cytosol)
   Genes: NRG857_19200 or NRG857_11850

44. Acetyl-CoA acyltransferase (hexadecanoyl-CoA), (r)
   CoA + 3-Oxooctadecanoyl-CoA ⇌ Palmitoyl-CoA (n-C16:0CoA) + Acetyl-CoA  (cytosol)
   Genes: NRG857_11855 or NRG857_19195

45. Acetyl-CoA carboxylase, EC 6.4.1.2
   ATP + Bicarbonate + Acetyl-CoA → H+ + Malonyl-CoA + ADP + Phosphate  (cytosol)
   Genes: NRG857_00945 and NRG857_11730 and NRG857_16110 and NRG857_16115

46. Malonyl-CoA-ACP transacylase, EC 2.3.1.-, 2.3.1.0, 2.3.1.39
   acyl carrier protein + Malonyl-CoA ⇌ CoA + Malonyl-[acyl-carrier protein]  (cytosol)
   Genes: NRG857_05275 and NRG857_05265

47. Beta-ketoacyl-ACP synthase, EC 2.3.1.-, 2.3.1.179, 2.3.1.180
   Acetyl-ACP + H+ + Malonyl-[acyl-carrier protein] → acyl carrier protein + CO2 + Acetoacetyl-ACP  (cytosol)
   Genes: NRG857_11765 or NRG857_05280

48. Acetyl-CoA ACP transacylase, EC 2.3.1.-, 2.3.1.179, 2.3.1.180
   acyl carrier protein + Acetyl-CoA ⇌ Acetyl-ACP + CoA  (cytosol)
   Genes: NRG857_05275 and NRG857_05260

49. Beta-ketoacyl-ACP synthase (2), EC 2.3.1.180
   H+ + Malonyl-[acyl-carrier protein] + Acetyl-CoA → CO2 + Acetoacetyl-ACP + CoA  (cytosol)
   Genes: NRG857_05260

50. Malonyl-ACP decarboxylase, EC 2.3.1, 4.1.1.87
   H+ + Malonyl-[acyl-carrier protein] → Acetyl-ACP + CO2  (cytosol)
   Genes: NRG857_11765

51. 3-hydroxyacyl-CoA dehydrogenase (3-oxooctadecanoyl-CoA), peroxisomal, EC 1.1.1.35
   H+ + NADH + 3-Oxooctadecanoyl-CoA ⇌ (S)-3-Hydroxyoctadecanoyl-CoA + NAD+  (cytosol)
   Genes: NRG857_19200 or NRG857_11850

52. 3-hydroxyacyl-CoA dehydrogenase (3-oxooctadecanoyl-CoA), EC 1.1.1.35
   NAD+ + (S)-3-Hydroxyoctadecanoyl-CoA → NADH + 3-Oxooctadecanoyl-CoA + H+  (cytosol)
   Genes: NRG857_19200 or NRG857_11850

Genes: NRG857_11285, NRG857_11855, NRG857_19195, NRG857_00945, NRG857_11730, NRG857_16110, NRG857_16115, NRG857_01220, NRG857_05275, NRG857_05260, NRG857_19200, NRG857_11850, NRG857_11765, NRG857_05280, NRG857_05265

Subsystem: Membrane Lipid Metabolism